Pathway: Microbial metabolism in diverse environments - Saccharopolyspora erythraea (part 1 of 3)
KEGG pathway sen01120
Organism: Saccharopolyspora erythraea (Prokaryotes > Bacteria > Actinomycetota > Saccharopolyspora)
Projected from a reference pathway through KEGG orthologs, so not all of it need apply to this organism.
Class: Pathway map

## Pentose phosphate pathway (Pentose phosphate cycle) (module M00004, complete in this genome)
Step 1: beta-D-Glucose 6-phosphate <=> D-Glucono-1,5-lactone 6-phosphate. beta-D-Glucose 6-phosphate + NADP+ <=> D-Glucono-1,5-lactone 6-phosphate + NADPH + H+ (R02736, EC 1.1.1.363, 1.1.1.49). Catalysed by glucose-6-phosphate 1-dehydrogenase: zwf (SACE_2157). Alternatively: beta-D-Glucose 6-phosphate + NAD+ <=> D-Glucono-1,5-lactone 6-phosphate + NADH + H+ (R10907, EC 1.1.1.363). Catalysed by glucose-6-phosphate 1-dehydrogenase: zwf.
Step 2: D-Glucono-1,5-lactone 6-phosphate <=> 6-Phospho-D-gluconate. D-Glucono-1,5-lactone 6-phosphate + H2O <=> 6-Phospho-D-gluconate (R02035, EC 3.1.1.31). Catalysed by 6-phosphogluconolactonase: devB (SACE_2155); 6-phosphogluconolactonase: SACE_1876, SACE_5303.
Step 3: 6-Phospho-D-gluconate <=> D-Ribulose 5-phosphate. 6-Phospho-D-gluconate + NADP+ <=> D-Ribulose 5-phosphate + CO2 + NADPH + H+ (R01528, EC 1.1.1.44). Catalysed by 6-phosphogluconate dehydrogenase: gnd2 (SACE_0004), zwf3 (SACE_4396). Alternatively: 6-Phospho-D-gluconate + NAD+ <=> D-Ribulose 5-phosphate + CO2 + NADH + H+ (R10221, EC 1.1.1.343). Catalysed by 6-phosphogluconate dehydrogenase: gnd2, zwf3.
Step 4: D-Ribulose 5-phosphate <=> D-Xylulose 5-phosphate (R01529, EC 5.1.3.1). Catalysed by ribulose-phosphate 3-epimerase: rpe (SACE_2120).
Step 5: From the product of step 3: D-Ribulose 5-phosphate <=> D-Ribose 5-phosphate. D-Ribose 5-phosphate <=> D-Ribulose 5-phosphate (R01056, EC 5.3.1.6). Catalysed by ribose 5-phosphate isomerase B: rpi (SACE_1349), SACE_4764, SACE_5216.
Step 6: D-Ribose 5-phosphate + D-Xylulose 5-phosphate <=> Sedoheptulose 7-phosphate + D-Glyceraldehyde 3-phosphate. Sedoheptulose 7-phosphate + D-Glyceraldehyde 3-phosphate <=> D-Ribose 5-phosphate + D-Xylulose 5-phosphate (R01641, EC 2.2.1.1). Catalysed by transketolase: tkt (SACE_2160), tktA2 (SACE_3326), SACE_4350, SACE_4351, SACE_5762, SACE_5763.
Step 7: Sedoheptulose 7-phosphate + D-Glyceraldehyde 3-phosphate <=> D-Erythrose 4-phosphate + D-Fructose 6-phosphate (R08575, EC 2.2.1.2). Catalysed by transaldolase: tal (SACE_2159).
Step 8: D-Erythrose 4-phosphate + D-Xylulose 5-phosphate <=> D-Fructose 6-phosphate + D-Glyceraldehyde 3-phosphate. D-Fructose 6-phosphate + D-Glyceraldehyde 3-phosphate <=> D-Erythrose 4-phosphate + D-Xylulose 5-phosphate (R01067, EC 2.2.1.1). Catalysed by transketolase: tkt, tktA2, SACE_4350, SACE_4351, SACE_5762, SACE_5763.
Step 9: D-Fructose 6-phosphate <=> alpha-D-Glucose 6-phosphate. alpha-D-Glucose 6-phosphate <=> D-Fructose 6-phosphate (R13199, EC 5.3.1.9). Catalysed by glucose-6-phosphate isomerase: pgiA (SACE_2158).
Step 10: alpha-D-Glucose 6-phosphate <=> beta-D-Glucose 6-phosphate (R02739, EC 5.3.1.9). Catalysed by glucose-6-phosphate isomerase: pgiA.

## Ectoine biosynthesis, aspartate => ectoine (module M00033, complete in this genome)
Step 1: L-Aspartate <=> 4-Phospho-L-aspartate. ATP + L-Aspartate <=> ADP + 4-Phospho-L-aspartate (R00480, EC 2.7.2.4). Catalysed by aspartate kinase: lysC (SACE_0282).
Step 2: 4-Phospho-L-aspartate <=> L-Aspartate 4-semialdehyde. L-Aspartate 4-semialdehyde + Orthophosphate + NADP+ <=> 4-Phospho-L-aspartate + NADPH + H+ (R02291, EC 1.2.1.11). Catalysed by aspartate-semialdehyde dehydrogenase: SACE_0283.
Step 3: L-Aspartate 4-semialdehyde <=> L-2,4-Diaminobutanoate. L-Glutamate + L-Aspartate 4-semialdehyde <=> 2-Oxoglutarate + L-2,4-Diaminobutanoate (R06977, EC 2.6.1.76). Catalysed by diaminobutyrate-2-oxoglutarate transaminase: ectB (SACE_0484).
Step 4: L-2,4-Diaminobutanoate <=> N(gamma)-Acetyldiaminobutyrate. L-2,4-Diaminobutanoate + Acetyl-CoA <=> N(gamma)-Acetyldiaminobutyrate + CoA (R06978, EC 2.3.1.178). Catalysed by L-2,4-diaminobutyric acid acetyltransferase: ectA (SACE_0483).
Step 5: N(gamma)-Acetyldiaminobutyrate <=> Ectoine. N(gamma)-Acetyldiaminobutyrate <=> H2O + Ectoine (R06979, EC 4.2.1.108). Catalysed by L-ectoine synthase: ectC (SACE_0485).

## Entner-Doudoroff pathway, glucose-6P => glyceraldehyde-3P + pyruvate (module M00008, complete in this genome)
Step 1: beta-D-Glucose 6-phosphate <=> D-Glucono-1,5-lactone 6-phosphate. Reaction R02736 (zwf), as in step 1 of module M00004.
Step 2: D-Glucono-1,5-lactone 6-phosphate <=> 6-Phospho-D-gluconate. Reaction R02035 (devB, SACE_1876, SACE_5303), as in step 2 of module M00004.
Step 3: 6-Phospho-D-gluconate <=> 2-Dehydro-3-deoxy-6-phospho-D-gluconate. 6-Phospho-D-gluconate <=> 2-Dehydro-3-deoxy-6-phospho-D-gluconate + H2O (R02036, EC 4.2.1.12). Catalysed by phosphogluconate dehydratase: edd (SACE_1740).
Step 4: 2-Dehydro-3-deoxy-6-phospho-D-gluconate <=> D-Glyceraldehyde 3-phosphate + Pyruvate (R05605, EC 4.1.2.14). Catalysed by 2-dehydro-3-deoxyphosphogluconate aldolase / (4S)-4-hydroxy-2-oxoglutarate aldolase: kdgA (SACE_1739), SACE_4936, SACE_5973.

## Catechol ortho-cleavage, catechol => 3-oxoadipate (module M00568, complete in this genome)
Step 1: Catechol <=> cis,cis-Muconate. Catechol + Oxygen <=> cis,cis-Muconate (R00817, EC 1.13.11.1). Catalysed by catechol 1,2-dioxygenase: catA1 (SACE_4382).
Step 2: cis,cis-Muconate <=> (S)-5-Oxo-2,5-dihydrofuran-2-acetate (R06989, EC 5.5.1.1). Catalysed by muconate cycloisomerase: SACE_4412.
Step 3: (S)-5-Oxo-2,5-dihydrofuran-2-acetate <=> 2-Oxo-2,3-dihydrofuran-5-acetate (R06990, EC 5.3.3.4). Catalysed by muconolactone D-isomerase: catC (SACE_4383).
Step 4: 2-Oxo-2,3-dihydrofuran-5-acetate <=> 3-Oxoadipate. 2-Oxo-2,3-dihydrofuran-5-acetate + H2O <=> 3-Oxoadipate (R02991, EC 3.1.1.24). Catalysed by 3-oxoadipate enol-lactonase: catD2 (SACE_3511), SACE_6987.

## Dissimilatory nitrate reduction, nitrate => ammonia (module M00530, complete in this genome)
Step 1: Nitrate <=> Nitrite. Nitrite + Acceptor + H2O <=> Nitrate + Reduced acceptor (R00798, EC 1.7.99.-). Catalysed by assimilatory nitrate reductase electron transfer subunit: nirB (SACE_3801), nirB (SACE_4911); nitrate reductase / nitrite oxidoreductase, alpha subunit: narG (SACE_4070); nitrate reductase / nitrite oxidoreductase, beta subunit: narH (SACE_4069); assimilatory nitrate reductase catalytic subunit: SACE_3800; nitrate reductase gamma subunit: narI (SACE_4067). Alternatively: Nitrate + Hydroquinone <=> Nitrite + Quinone + H2O (R09497, EC 1.7.5.1). Catalysed by nitrate reductase / nitrite oxidoreductase, alpha subunit: narG; nitrate reductase / nitrite oxidoreductase, beta subunit: narH; nitrate reductase gamma subunit: narI.
Step 2: Nitrite <=> Ammonia. Ammonia + 3 NAD+ + 2 H2O <=> Nitrite + 3 NADH + 3 H+ (R00787, EC 1.7.1.15). Catalysed by nitrite reductase (NADH) large subunit: nirB (SACE_3802), nirB (SACE_4910); nitrite reductase (NADH) small subunit: nirD (SACE_3803).

## Reductive citrate cycle (Arnon-Buchanan cycle) (module M00173, partly present)
Step 1: Acetyl-CoA <=> Pyruvate. 2 Reduced ferredoxin + Acetyl-CoA + CO2 + 2 H+ <=> 2 Oxidized ferredoxin + Pyruvate + CoA (R01196, EC 1.2.7.11). Catalysed by 2-oxoglutarate/2-oxoacid ferredoxin oxidoreductase subunit alpha: korA (SACE_3927); 2-oxoglutarate/2-oxoacid ferredoxin oxidoreductase subunit beta: SACE_3926.
Step 2: Pyruvate <=> Phosphoenolpyruvate. ATP + Pyruvate + H2O <=> AMP + Phosphoenolpyruvate + Orthophosphate (R00199, EC 2.7.9.2). Catalysed by pyruvate, water dikinase: SACE_2459.
Step 3: Phosphoenolpyruvate <=> Oxaloacetate. Reaction R00345. No gene is listed for this step.
  Alternative to steps 2-3: Pyruvate <=> Oxaloacetate. ATP + Pyruvate + HCO3- <=> ADP + Orthophosphate + Oxaloacetate (R00344, EC 6.4.1.1). Catalysed by pyruvate carboxylase: pyc (SACE_6118).
Step 4: Oxaloacetate <=> (S)-Malate. (S)-Malate + NAD+ <=> Oxaloacetate + NADH + H+ (R00342, EC 1.1.1.37). Catalysed by malate dehydrogenase: mdh (SACE_3674).
Step 5: (S)-Malate <=> Fumarate. (S)-Malate <=> Fumarate + H2O (R01082, EC 4.2.1.2). Catalysed by fumarate hydratase, class I: fumB (SACE_1784); fumarate hydratase, class II: fumC (SACE_0930).
Step 6: Fumarate <=> Succinate. Quinone + Succinate <=> Hydroquinone + Fumarate (R02164, EC 1.3.5.1). Catalysed by succinate dehydrogenase flavoprotein subunit: sdhA1 (SACE_1170), sdhA (SACE_6584); succinate dehydrogenase iron-sulfur subunit: sdhB1 (SACE_1171), sdhB (SACE_6585); succinate dehydrogenase cytochrome b subunit: sdhC (SACE_6582); succinate dehydrogenase membrane anchor subunit: SACE_6583.
Step 7: Succinate <=> Succinyl-CoA. ATP + Succinate + CoA <=> ADP + Orthophosphate + Succinyl-CoA (R00405, EC 6.2.1.5). Catalysed by succinyl-CoA synthetase alpha subunit: SACE_6668; succinyl-CoA synthetase beta subunit: sucC (SACE_6669).
Step 8: Succinyl-CoA <=> 2-Oxoglutarate. 2 Reduced ferredoxin + Succinyl-CoA + CO2 + 2 H+ <=> 2 Oxidized ferredoxin + 2-Oxoglutarate + CoA (R01197, EC 1.2.7.11, 1.2.7.3). Catalysed by 2-oxoglutarate/2-oxoacid ferredoxin oxidoreductase subunit alpha: korA; 2-oxoglutarate/2-oxoacid ferredoxin oxidoreductase subunit beta: SACE_3926.
Step 9: 2-Oxoglutarate <=> Isocitrate. Isocitrate + NADP+ <=> 2-Oxoglutarate + CO2 + NADPH + H+ (R00267, EC 1.1.1.42). Catalysed by isocitrate dehydrogenase: icd-2 (SACE_6636).
Step 10: Isocitrate <=> cis-Aconitate. Isocitrate <=> cis-Aconitate + H2O (R01900, EC 4.2.1.3). Catalysed by aconitate hydratase: acnA1 (SACE_3754), acn (SACE_3811), acnA (SACE_4339).
Step 11: cis-Aconitate <=> Citrate. Citrate <=> cis-Aconitate + H2O (R01325, EC 4.2.1.3). Catalysed by aconitate hydratase: acnA1, acn, acnA.
Step 12: Citrate <=> (3S)-Citryl-CoA. Reaction R01322. No gene is listed for this step.
Step 13: (3S)-Citryl-CoA <=> Oxaloacetate + Acetyl-CoA. Reaction R00354. No gene is listed for this step.

## Reductive pentose phosphate cycle (Calvin cycle) (module M00165, partly present)
Step 1: CO2 + D-Ribulose 1,5-bisphosphate <=> 3-Phospho-D-glycerate. Reaction R00024. No gene is listed for this step.
Step 2: 3-Phospho-D-glycerate <=> 3-Phospho-D-glyceroyl phosphate. ATP + 3-Phospho-D-glycerate <=> ADP + 3-Phospho-D-glyceroyl phosphate (R01512, EC 2.7.2.3). Catalysed by phosphoglycerate kinase: pgk (SACE_2144).
Step 3: 3-Phospho-D-glyceroyl phosphate <=> D-Glyceraldehyde 3-phosphate. D-Glyceraldehyde 3-phosphate + Orthophosphate + NAD+ <=> 3-Phospho-D-glyceroyl phosphate + NADH + H+ (R01061, EC 1.2.1.12). Catalysed by glyceraldehyde 3-phosphate dehydrogenase (phosphorylating): gap (SACE_2143).
Step 4: D-Glyceraldehyde 3-phosphate <=> Glycerone phosphate (R01015, EC 5.3.1.1). Catalysed by triosephosphate isomerase (TIM): tpiA (SACE_2145).
Step 5: D-Glyceraldehyde 3-phosphate + Glycerone phosphate <=> D-Fructose 1,6-bisphosphate. D-Fructose 1,6-bisphosphate <=> Glycerone phosphate + D-Glyceraldehyde 3-phosphate (R01068, EC 4.1.2.13). Catalysed by fructose 1,6-bisphosphate aldolase/phosphatase: SACE_2420; fructose-bisphosphate aldolase, class II: agaY (SACE_6318), fba (SACE_7180).
Step 6: D-Fructose 1,6-bisphosphate <=> D-Fructose 6-phosphate. D-Fructose 1,6-bisphosphate + H2O <=> D-Fructose 6-phosphate + Orthophosphate (R00762, EC 3.1.3.11). Catalysed by fructose 1,6-bisphosphate aldolase/phosphatase: SACE_2420; fructose-1,6-bisphosphatase II: glpX (SACE_0934).
Step 7: D-Fructose 6-phosphate + D-Glyceraldehyde 3-phosphate <=> D-Erythrose 4-phosphate + D-Xylulose 5-phosphate. Reaction R01067 (tkt, tktA2, SACE_4350, SACE_4351, SACE_5762, SACE_5763), as in step 8 of module M00004.
Step 8: D-Erythrose 4-phosphate + Glycerone phosphate <=> Sedoheptulose 1,7-bisphosphate. Sedoheptulose 1,7-bisphosphate <=> Glycerone phosphate + D-Erythrose 4-phosphate (R01829, EC 4.1.2.13). Catalysed by fructose-bisphosphate aldolase, class II: agaY, fba.
Step 9: From the product of step 7: D-Erythrose 4-phosphate + D-Fructose 6-phosphate <=> Sedoheptulose 7-phosphate + D-Glyceraldehyde 3-phosphate. Reaction R08575 (tal), as in step 7 of module M00004.
Step 10: From the product of step 8: Sedoheptulose 1,7-bisphosphate <=> Sedoheptulose 7-phosphate. Reaction R01845. No gene is listed for this step.
Step 11: Sedoheptulose 7-phosphate + D-Glyceraldehyde 3-phosphate <=> D-Ribose 5-phosphate + D-Xylulose 5-phosphate. Reaction R01641 (tkt, tktA2, SACE_4350, SACE_4351, SACE_5762, SACE_5763), as in step 6 of module M00004.
Step 12: D-Ribose 5-phosphate <=> D-Ribulose 5-phosphate. Reaction R01056 (rpi, SACE_4764, SACE_5216), as in step 5 of module M00004.
Step 13: From the product of step 11: D-Xylulose 5-phosphate <=> D-Ribulose 5-phosphate. Reaction R01529 (rpe), as in step 4 of module M00004.
Step 14: D-Ribulose 5-phosphate <=> D-Ribulose 1,5-bisphosphate. Reaction R01523. No gene is listed for this step.

## Phenylacetate degradation, phenylaxetate => acetyl-CoA/succinyl-CoA (module M00878, partly present)
Step 1: Phenylacetic acid <=> Phenylacetyl-CoA. ATP + Phenylacetic acid + CoA <=> AMP + Diphosphate + Phenylacetyl-CoA (R02539, EC 6.2.1.30). Catalysed by phenylacetate-CoA ligase: paaK-2 (SACE_1120), paaK (SACE_3542).
Step 2: Phenylacetyl-CoA <=> 2-(1,2-Epoxy-1,2-dihydrophenyl)acetyl-CoA. Phenylacetyl-CoA + Oxygen + NADPH + H+ <=> 2-(1,2-Epoxy-1,2-dihydrophenyl)acetyl-CoA + H2O + NADP+ (R09838, EC 1.14.13.149). Catalysed by ring-1,2-phenylacetyl-CoA epoxidase subunit PaaA: paaA1 (SACE_3544); ring-1,2-phenylacetyl-CoA epoxidase subunit PaaB: paaB (SACE_3545); ring-1,2-phenylacetyl-CoA epoxidase subunit PaaC: SACE_3546, paaC (SACE_6909); ring-1,2-phenylacetyl-CoA epoxidase subunit PaaD: paaD (SACE_3547); ring-1,2-phenylacetyl-CoA epoxidase subunit PaaE: SACE_3548.
Step 3: 2-(1,2-Epoxy-1,2-dihydrophenyl)acetyl-CoA <=> 2-Oxepin-2(3H)-ylideneacetyl-CoA (R09837, EC 5.3.3.18). Catalysed by 2-(1,2-epoxy-1,2-dihydrophenyl)acetyl-CoA isomerase: echA11 (SACE_1028), SACE_2748.
Step 4: 2-Oxepin-2(3H)-ylideneacetyl-CoA <=> 3-Oxo-5,6-dehydrosuberyl-CoA semialdehyde. 2-Oxepin-2(3H)-ylideneacetyl-CoA + H2O <=> 3-Oxo-5,6-dehydrosuberyl-CoA semialdehyde (R09836, EC 3.3.2.12). Catalysed by oxepin-CoA hydrolase / 3-oxo-5,6-dehydrosuberyl-CoA semialdehyde dehydrogenase: SACE_3543.
Step 5: 3-Oxo-5,6-dehydrosuberyl-CoA semialdehyde <=> 3-Oxo-5,6-dehydrosuberyl-CoA. 3-Oxo-5,6-dehydrosuberyl-CoA semialdehyde + NADP+ + H2O <=> 3-Oxo-5,6-dehydrosuberyl-CoA + NADPH + H+ (R09820, EC 1.2.1.91). Catalysed by oxepin-CoA hydrolase / 3-oxo-5,6-dehydrosuberyl-CoA semialdehyde dehydrogenase: SACE_3543.
Step 6: 3-Oxo-5,6-dehydrosuberyl-CoA <=> 5-Carboxy-2-pentenoyl-CoA. 3-Oxo-5,6-dehydrosuberyl-CoA + CoA <=> 5-Carboxy-2-pentenoyl-CoA + Acetyl-CoA (R09839, EC 2.3.1.223). Catalysed by 2-(1,2-epoxy-1,2-dihydrophenyl)acetyl-CoA isomerase: echA11, SACE_2748.
Step 7: 5-Carboxy-2-pentenoyl-CoA <=> (3S)-3-Hydroxyadipyl-CoA. 5-Carboxy-2-pentenoyl-CoA + H2O <=> (3S)-3-Hydroxyadipyl-CoA (R06942, EC 4.2.1.17). Catalysed by enoyl-CoA hydratase: echA (SACE_6207); 3-hydroxyacyl-CoA dehydrogenase / enoyl-CoA hydratase / 3-hydroxybutyryl-CoA epimerase: fadB (SACE_6362).
Step 8: (3S)-3-Hydroxyadipyl-CoA <=> 3-Oxoadipyl-CoA. (3S)-3-Hydroxyadipyl-CoA + NAD+ <=> 3-Oxoadipyl-CoA + NADH + H+ (R06941, EC 1.1.1.157, 1.1.1.35). Catalysed by 3-hydroxybutyryl-CoA dehydrogenase: fadB2 (SACE_1902), paaH2 (SACE_4006); 3-hydroxyacyl-CoA dehydrogenase / enoyl-CoA hydratase / 3-hydroxybutyryl-CoA epimerase: fadB.
Step 9: 3-Oxoadipyl-CoA <=> Succinyl-CoA. Succinyl-CoA + Acetyl-CoA <=> CoA + 3-Oxoadipyl-CoA (R00829, EC 2.3.1.16). Catalysed by acetyl-CoA acyltransferase: fadA6 (SACE_2736), fadA (SACE_6363), SACE_1824, fadA (SACE_3994).

## F420 biosynthesis, archaea (module M00378, partly present)
Step 1: 5-Amino-6-(1-D-ribitylamino)uracil <=> 5-Amino-5-(4-hydroxybenzyl)-6-(D-ribitylimino)-5,6-dihydrouracil. 5-Amino-6-(1-D-ribitylamino)uracil + L-Tyrosine + S-Adenosyl-L-methionine <=> 5-Amino-5-(4-hydroxybenzyl)-6-(D-ribitylimino)-5,6-dihydrouracil + Iminoglycine + L-Methionine + 5'-Deoxyadenosine (R12161, EC 2.5.1.147). Catalysed by FO synthase: SACE_6594.
Step 2: 5-Amino-5-(4-hydroxybenzyl)-6-(D-ribitylimino)-5,6-dihydrouracil <=> 7,8-Didemethyl-8-hydroxy-5-deazariboflavin. 5-Amino-5-(4-hydroxybenzyl)-6-(D-ribitylimino)-5,6-dihydrouracil + S-Adenosyl-L-methionine <=> 7,8-Didemethyl-8-hydroxy-5-deazariboflavin + Ammonia + L-Methionine + 5'-Deoxyadenosine (R12162, EC 4.3.1.32). Catalysed by FO synthase: SACE_6594.
Step 3: New starting compound: (2S)-2-Phospholactate <=> (2S)-Lactyl-2-diphospho-5'-guanosine. (2S)-2-Phospholactate + GTP <=> (2S)-Lactyl-2-diphospho-5'-guanosine + Diphosphate (R09397, EC 2.7.7.68). Catalysed by 2-phospho-L-lactate/phosphoenolpyruvate guanylyltransferase: SACE_6139.
Step 4: (2S)-Lactyl-2-diphospho-5'-guanosine + 7,8-Didemethyl-8-hydroxy-5-deazariboflavin <=> Coenzyme F420-0. 7,8-Didemethyl-8-hydroxy-5-deazariboflavin + (2S)-Lactyl-2-diphospho-5'-guanosine <=> Coenzyme F420-0 + GMP (R09398, EC 2.7.8.28). Catalysed by LPPG:FO 2-phospho-L-lactate transferase: SACE_6466.
Step 5: Coenzyme F420-0 <=> Coenzyme F420-1. Coenzyme F420-0 + GTP + L-Glutamate <=> Coenzyme F420-1 + GDP + Orthophosphate (R09399, EC 6.3.2.31). Catalysed by dehydro coenzyme F420 reductase / coenzyme F420-0:L-glutamate ligase / coenzyme F420-1:gamma-L-glutamate ligase: SACE_6467.
Step 6: Coenzyme F420-1 <=> Coenzyme F420. Coenzyme F420-1 + GTP + L-Glutamate <=> Coenzyme F420 + GDP + Orthophosphate (R09400, EC 6.3.2.34). Catalysed by dehydro coenzyme F420 reductase / coenzyme F420-0:L-glutamate ligase / coenzyme F420-1:gamma-L-glutamate ligase: SACE_6467.

## Benzoate degradation, benzoate => catechol / methylbenzoate => methylcatechol (module M00551, partly present)
Step 1: Benzoate <=> (1R,6S)-1,6-Dihydroxycyclohexa-2,4-diene-1-carboxylate. Benzoate + NADH + H+ + Oxygen <=> (1R,6S)-1,6-Dihydroxycyclohexa-2,4-diene-1-carboxylate + NAD+ (R05621, EC 1.14.12.10). Catalysed by benzoate/toluate 1,2-dioxygenase subunit alpha: benA (SACE_4379); benzoate/toluate 1,2-dioxygenase subunit beta: benB (SACE_4378); benzoate/toluate 1,2-dioxygenase reductase component: SACE_4377.
Step 2: (1R,6S)-1,6-Dihydroxycyclohexa-2,4-diene-1-carboxylate <=> Catechol. Reaction R00813. No gene is listed for this step.
Step 3: New starting compound: Toluate <=> cis-1,2-Dihydroxy-4-methylcyclohexa-3,5-diene-1-carboxylate. Toluate + Oxygen + NADH + H+ <=> cis-1,2-Dihydroxy-4-methylcyclohexa-3,5-diene-1-carboxylate + NAD+ (R05290, EC 1.14.12.-). Catalysed by benzoate/toluate 1,2-dioxygenase subunit alpha: benA; benzoate/toluate 1,2-dioxygenase subunit beta: benB; benzoate/toluate 1,2-dioxygenase reductase component: SACE_4377.
Step 4: cis-1,2-Dihydroxy-4-methylcyclohexa-3,5-diene-1-carboxylate <=> 4-Methylcatechol. Reaction R05292. No gene is listed for this step.
Step 5: New starting compound: o-Toluate <=> 1,2-Dihydroxy-6-methylcyclohexa-3,5-dienecarboxylate. o-Toluate + Oxygen + NADH + H+ <=> 1,2-Dihydroxy-6-methylcyclohexa-3,5-dienecarboxylate + NAD+ (R05428, EC 1.14.12.-). Catalysed by benzoate/toluate 1,2-dioxygenase subunit alpha: benA; benzoate/toluate 1,2-dioxygenase subunit beta: benB; benzoate/toluate 1,2-dioxygenase reductase component: SACE_4377.
Step 6: 1,2-Dihydroxy-6-methylcyclohexa-3,5-dienecarboxylate <=> 2,3-Dihydroxytoluene. Reaction R05314. No gene is listed for this step.
Step 7: New starting compound: m-Methylbenzoate <=> 1,6-Dihydroxy-5-methylcyclohexa-2,4-dienecarboxylate. m-Methylbenzoate + NADH + Oxygen + H+ <=> 1,6-Dihydroxy-5-methylcyclohexa-2,4-dienecarboxylate + NAD+ (R05665, EC 1.14.12.-). Catalysed by benzoate/toluate 1,2-dioxygenase subunit alpha: benA; benzoate/toluate 1,2-dioxygenase subunit beta: benB; benzoate/toluate 1,2-dioxygenase reductase component: SACE_4377.
Step 8: 1,6-Dihydroxy-5-methylcyclohexa-2,4-dienecarboxylate <=> 2,3-Dihydroxytoluene. Reaction R05309. No gene is listed for this step.

## Assimilatory sulfate reduction, sulfate => H2S (module M00176, partly present)
Step 1: Sulfate <=> Adenylyl sulfate. ATP + Sulfate <=> Diphosphate + Adenylyl sulfate (R00529, EC 2.7.7.4). Catalysed by sulfate adenylyltransferase subunit 1: cysN (SACE_1473), cysN (SACE_3531); sulfate adenylyltransferase subunit 2: cysD (SACE_1474), SACE_3530; sulfate adenylyltransferase: SACE_3527.
Step 2: Adenylyl sulfate <=> 3'-Phosphoadenylyl sulfate. Reaction R00509. No gene is listed for this step.
Step 3: 3'-Phosphoadenylyl sulfate <=> Sulfite. Thioredoxin + 3'-Phosphoadenylyl sulfate <=> Thioredoxin disulfide + Sulfite + Adenosine 3',5'-bisphosphate (R02021, EC 1.8.4.8). Catalysed by phosphoadenosine phosphosulfate reductase: cysH (SACE_1475).
Step 4: Sulfite <=> Hydrogen sulfide. Hydrogen sulfide + 6 Oxidized ferredoxin + 3 H2O <=> Sulfite + 6 Reduced ferredoxin + 6 H+ (R00859, EC 1.8.7.1). Catalysed by sulfite reductase (ferredoxin): nirA (SACE_1476).

## Galacturonate degradation, bacteria, galacturonate => pyruvate + glyceraldehyde-3P (module M00631, partly present)
Step 1: D-Galacturonate <=> D-Tagaturonate (R01983, EC 5.3.1.12). Catalysed by glucuronate isomerase: hrmI (SACE_5055).
Step 2: D-Tagaturonate <=> D-Altronate. Reaction R02555. No gene is listed for this step.
Step 3: D-Altronate <=> 2-Dehydro-3-deoxy-D-gluconate. Reaction R01540. No gene is listed for this step.
Step 4: 2-Dehydro-3-deoxy-D-gluconate <=> 2-Dehydro-3-deoxy-6-phospho-D-gluconate. ATP + 2-Dehydro-3-deoxy-D-gluconate <=> ADP + 2-Dehydro-3-deoxy-6-phospho-D-gluconate (R01541, EC 2.7.1.45). Catalysed by 2-dehydro-3-deoxygluconokinase: kdgK (SACE_4935), kdgK (SACE_5974).
Step 5: 2-Dehydro-3-deoxy-6-phospho-D-gluconate <=> Pyruvate + D-Glyceraldehyde 3-phosphate. Reaction R05605 (kdgA, SACE_4936, SACE_5973), as in step 4 of module M00008.

## Further reactions
  Acetyl-CoA <=> Malonyl-CoA. ATP + Acetyl-CoA + HCO3- <=> ADP + Orthophosphate + Malonyl-CoA (R00742, EC 6.4.1.2). Catalysed by acetyl-CoA carboxylase, biotin carboxylase subunit: SACE_0028; acetyl-CoA carboxylase biotin carboxyl carrier protein: SACE_0027, SACE_5182, SACE_6428; acetyl-CoA/propionyl-CoA/long-chain acyl-CoA carboxylase, biotin carboxylase, biotin carboxyl carrier protein: SACE_3400, SACE_6509.
  3-Hydroxypropionyl-CoA <=> Propenoyl-CoA. 3-Hydroxypropionyl-CoA <=> Propenoyl-CoA + H2O (R03045, EC 4.2.1.17). Catalysed by enoyl-CoA hydratase: echA; 3-hydroxyacyl-CoA dehydrogenase / enoyl-CoA hydratase / 3-hydroxybutyryl-CoA epimerase: fadB.
  Propanoyl-CoA <=> (S)-Methylmalonyl-CoA. ATP + Propanoyl-CoA + HCO3- <=> ADP + Orthophosphate + (S)-Methylmalonyl-CoA (R01859, EC 6.4.1.3). Catalysed by propionyl-CoA carboxylase beta subunit: pccB (SACE_3398); acetyl-CoA/propionyl-CoA/long-chain acyl-CoA carboxylase, biotin carboxylase, biotin carboxyl carrier protein: SACE_3400, SACE_6509; acyl-CoA carboxylase epsilon subunit: SACE_3399.
  (S)-Methylmalonyl-CoA <=> (R)-Methylmalonyl-CoA. (R)-Methylmalonyl-CoA <=> (S)-Methylmalonyl-CoA (R02765, EC 5.1.99.1). Catalysed by methylmalonyl-CoA/ethylmalonyl-CoA epimerase: SACE_6238.
  (R)-Methylmalonyl-CoA <=> Succinyl-CoA (R00833, EC 5.4.99.2). Catalysed by methylmalonyl-CoA mutase: mutA (SACE_5638), mutB (SACE_5639).
  3-Methylfumaryl-CoA <=> (3S)-Citramalyl-CoA. 3-Methylfumaryl-CoA + H2O <=> (3S)-Citramalyl-CoA (R09282, EC 4.2.1.153). Catalysed by 3-methylfumaryl-CoA hydratase: SACE_4582.
  Succinate semialdehyde <=> 4-Hydroxybutanoic acid. 4-Hydroxybutanoic acid + NADP+ <=> Succinate semialdehyde + H+ + NADPH (R09281, EC 1.1.1.-). Catalysed by succinate semialdehyde reductase (NADPH): SACE_1391.
  Crotonoyl-CoA <=> (S)-3-Hydroxybutanoyl-CoA. (S)-3-Hydroxybutanoyl-CoA <=> Crotonoyl-CoA + H2O (R03026, EC 4.2.1.17). Catalysed by enoyl-CoA hydratase: echA; 3-hydroxyacyl-CoA dehydrogenase / enoyl-CoA hydratase / 3-hydroxybutyryl-CoA epimerase: fadB.
  (S)-3-Hydroxybutanoyl-CoA <=> Acetoacetyl-CoA. (S)-3-Hydroxybutanoyl-CoA + NAD+ <=> Acetoacetyl-CoA + NADH + H+ (R01975, EC 1.1.1.35). Catalysed by 3-hydroxyacyl-CoA dehydrogenase / enoyl-CoA hydratase / 3-hydroxybutyryl-CoA epimerase: fadB; 3-hydroxyacyl-CoA dehydrogenase: SACE_5040.
  Acetoacetyl-CoA <=> Acetyl-CoA. 2 Acetyl-CoA <=> CoA + Acetoacetyl-CoA (R00238, EC 2.3.1.16, 2.3.1.9). Catalysed by acetyl-CoA C-acetyltransferase: fadA3 (SACE_0897), mmgA (SACE_1192), fadA6, catF (SACE_4011), fadA4 (SACE_6236), fadA, SACE_7304; acetyl-CoA acyltransferase: fadA6, fadA, SACE_1824.
  (2S)-Ethylmalonyl-CoA <=> (2R)-Ethylmalonyl-CoA (R09979, EC 5.1.99.1). Catalysed by methylmalonyl-CoA/ethylmalonyl-CoA epimerase: SACE_6238.
  Oxaloacetate + Acetyl-CoA <=> Citrate. Citrate + CoA <=> Acetyl-CoA + H2O + Oxaloacetate (R00351, EC 2.3.3.1). Catalysed by citrate synthase: citA (SACE_0633), gltA-2 (SACE_0649).
  Isocitrate <=> Oxalosuccinate. Isocitrate + NADP+ <=> Oxalosuccinate + NADPH + H+ (R01899, EC 1.1.1.42). Catalysed by isocitrate dehydrogenase: icd-2.
  Oxalosuccinate <=> 2-Oxoglutarate. Oxalosuccinate <=> 2-Oxoglutarate + CO2 (R00268, EC 1.1.1.42). Catalysed by isocitrate dehydrogenase: icd-2.
  2-Oxoglutarate <=> L-Glutamate. L-Glutamate + NADP+ + H2O <=> 2-Oxoglutarate + Ammonia + NADPH + H+ (R00248, EC 1.4.1.13, 1.4.1.3, 1.4.1.4). Catalysed by glutamate dehydrogenase (NAD(P)+): dghA (SACE_3873), gdhA1 (SACE_3882); glutamate dehydrogenase (NADP+): gdh (SACE_5979); glutamate synthase (NADPH) large chain: gltB (SACE_3998), gltB (SACE_5742); glutamate synthase (NADPH) small chain: SACE_3997, SACE_5741.
  5-Aminopentanoate <=> 5-Oxopentanoate. 5-Aminopentanoate + 2-Oxoglutarate <=> 5-Oxopentanoate + L-Glutamate (R02274, EC 2.6.1.48). Catalysed by 4-aminobutyrate aminotransferase / (S)-3-amino-2-methylpropionate transaminase / 5-aminovalerate transaminase: gabT (SACE_6022).
  5-Oxopentanoate <=> Glutarate. 5-Oxopentanoate + NAD+ + H2O <=> Glutarate + NADH + H+ (R02401, EC 1.2.1.20). Catalysed by succinate-semialdehyde dehydrogenase / glutarate-semialdehyde dehydrogenase: gabD3 (SACE_3767).
  (S)-2-Hydroxyglutarate <=> 2-Oxoglutarate. (S)-2-Hydroxyglutarate + Quinone <=> 2-Oxoglutarate + Hydroquinone (R12217, EC 1.1.5.13). Catalysed by (S)-2-hydroxyglutarate dehydrogenase: SACE_1951.
  Glutaryl-CoA <=> Crotonoyl-CoA. Glutaryl-CoA + Electron-transferring flavoprotein <=> Crotonoyl-CoA + Reduced electron-transferring flavoprotein + CO2 (R02488, EC 1.3.8.6). Catalysed by glutaryl-CoA dehydrogenase: fadE7 (SACE_1911), gcdH2 (SACE_5409).
  L-Lysine <=> D-Lysine (R00460, EC 5.1.1.10). Catalysed by amino-acid racemase: racX (SACE_2953).
  Glycine <=> L-Serine. 5,10-Methylenetetrahydrofolate + Glycine + H2O <=> Tetrahydrofolate + L-Serine (R00945, EC 2.1.2.1). Catalysed by glycine hydroxymethyltransferase: glyA2 (SACE_4495), glyA2 (SACE_5702).
  L-Serine <=> Hydroxypyruvate. L-Serine + Glyoxylate <=> Hydroxypyruvate + Glycine (R00588, EC 2.6.1.45). Catalysed by alanine-glyoxylate transaminase / serine-glyoxylate transaminase / serine-pyruvate transaminase: SACE_3639.
